EMBL GEMs Cutibacterium granulosum DSM 20700: PHAs Metabolism
Organism: Cutibacterium granulosum DSM 20700
4 reactions.
The model file names no subsystems; reactions are grouped by the subsystem or pathway that their identifiers have in BiGG, VMH, KEGG or MetaCyc, so a group may be only a fragment of its pathway.

- (R)-3-Hydroxydecanoyl-[acyl-carrier protein] + CoA ⇌ Acyl carrier protein + (R)-Hydroxydecanoyl-CoA in the cytosol. 3 Hydroxyacyl ACPCoA Transacylase, no gene assigned.
- (R)-3-Hydroxydodecanoyl-[acyl-carrier protein] + CoA ⇌ Acyl carrier protein + (R)-3-Hydroxydodecanoyl-CoA in the cytosol. 3 Hydroxyacyl ACPCoA Transacylase, no gene assigned.
- 3-Oxododecanoyl-CoA + H+ + NADPH ⇌ NADP+ + (R)-3-Hydroxydodecanoyl-CoA in the cytosol. R  Hydroxyacyl CoANADP oxidoreductase, no gene assigned.
- 3-Oxodecanoyl-CoA + H+ + NADPH ⇌ NADP+ + (R)-Hydroxydecanoyl-CoA in the cytosol. 3R  3 Hydroxyacyl CoANADP oxidoreductase (EC 1.1.1.36), no gene assigned.